Pathway: Glycolysis / Gluconeogenesis - Bacillus velezensis UCMB5036
KEGG pathway baml00010
Organism: Bacillus velezensis UCMB5036 (Prokaryotes > Bacteria > Bacilli > Bacillus)
Projected from a reference pathway through KEGG orthologs, so not all of it need apply to this organism.
Class: Metabolism > Carbohydrate metabolism

Glycolysis is the process of converting glucose into pyruvate and generating small amounts of ATP (energy) and NADH (reducing power). It is a central pathway that produces important precursor metabolites: six-carbon compounds of glucose-6P and fructose-6P and three-carbon compounds of glycerone-P, glyceraldehyde-3P, glycerate-3P, phosphoenolpyruvate, and pyruvate. Acetyl-CoA, another important precursor metabolite, is produced by oxidative decarboxylation of pyruvate. When the enzyme genes of this pathway are examined in completely sequenced genomes, the reaction steps of three-carbon compounds from glycerone-P to pyruvate form a conserved core module, which is found in almost all organisms and which sometimes contains operon structures in bacterial genomes. Gluconeogenesis is a synthesis pathway of glucose from noncarbohydrate precursors. It is essentially a reversal of glycolysis with minor variations of alternative paths.

[Glycolysis (Embden-Meyerhof pathway), glucose => pyruvate (module M00001, complete in this genome)]
1) alpha-D-Glucose => alpha-D-Glucose 6-phosphate. ATP + alpha-D-Glucose <=> ADP + alpha-D-Glucose 6-phosphate (R01786, EC 2.7.1.2). Catalysed by glucokinase: glcK (BAM5036_2239).
2) alpha-D-Glucose 6-phosphate <=> D-Fructose 6-phosphate (R13199, EC 5.3.1.9). Catalysed by glucose-6-phosphate isomerase: pgi (BAM5036_2756).
3) D-Fructose 6-phosphate => D-Fructose 1,6-bisphosphate. ATP + D-Fructose 6-phosphate <=> ADP + D-Fructose 1,6-bisphosphate (R00756, EC 2.7.1.11). Catalysed by 6-phosphofructokinase 1: pfkA (BAM5036_2565).
4) D-Fructose 1,6-bisphosphate <=> Glycerone phosphate + D-Glyceraldehyde 3-phosphate (R01068, EC 4.1.2.13). Catalysed by fructose-bisphosphate aldolase, class II: fbaA (BAM5036_3358).
5) Glycerone phosphate <=> D-Glyceraldehyde 3-phosphate. D-Glyceraldehyde 3-phosphate <=> Glycerone phosphate (R01015, EC 5.3.1.1). Catalysed by triosephosphate isomerase (TIM): tpiA (BAM5036_3042).
6) D-Glyceraldehyde 3-phosphate <=> 3-Phospho-D-glyceroyl phosphate. D-Glyceraldehyde 3-phosphate + Orthophosphate + NAD+ <=> 3-Phospho-D-glyceroyl phosphate + NADH + H+ (R01061, EC 1.2.1.12, 1.2.1.59). Catalysed by glyceraldehyde 3-phosphate dehydrogenase (phosphorylating): gapA (BAM5036_3044); glyceraldehyde-3-phosphate dehydrogenase (NAD(P)+) (phosphorylating): gapB (BAM5036_2546). Alternatively: D-Glyceraldehyde 3-phosphate + Orthophosphate + NADP+ <=> 3-Phospho-D-glyceroyl phosphate + NADPH + H+ (R01063, EC 1.2.1.59). Catalysed by glyceraldehyde-3-phosphate dehydrogenase (NAD(P)+) (phosphorylating): gapB.
7) 3-Phospho-D-glyceroyl phosphate <=> 3-Phospho-D-glycerate. ATP + 3-Phospho-D-glycerate <=> ADP + 3-Phospho-D-glyceroyl phosphate (R01512, EC 2.7.2.3). Catalysed by phosphoglycerate kinase: pgk (BAM5036_3043).
8) 3-Phospho-D-glycerate <=> 2-Phospho-D-glycerate. 2-Phospho-D-glycerate <=> 3-Phospho-D-glycerate (R01518, EC 5.4.2.12). Catalysed by 2,3-bisphosphoglycerate-independent phosphoglycerate mutase: pgm (BAM5036_3041).
9) 2-Phospho-D-glycerate <=> Phosphoenolpyruvate. 2-Phospho-D-glycerate <=> Phosphoenolpyruvate + H2O (R00658, EC 4.2.1.11). Catalysed by enolase 1/2/3: eno (BAM5036_3040).
10) Phosphoenolpyruvate => Pyruvate. ATP + Pyruvate <=> ADP + Phosphoenolpyruvate (R00200, EC 2.7.1.40). Catalysed by pyruvate kinase: pyk (BAM5036_2564).

[Gluconeogenesis, oxaloacetate => fructose-6P (module M00003, complete in this genome)]
1) Oxaloacetate => Phosphoenolpyruvate. ATP + Oxaloacetate <=> ADP + Phosphoenolpyruvate + CO2 (R00341, EC 4.1.1.49). Catalysed by phosphoenolpyruvate carboxykinase (ATP): pckA (BAM5036_2692).
2) Phosphoenolpyruvate <=> 2-Phospho-D-glycerate. Reaction R00658 (eno), as in step 9 of module M00001.
3) 2-Phospho-D-glycerate <=> 3-Phospho-D-glycerate. Reaction R01518 (pgm), as in step 8 of module M00001.
4) 3-Phospho-D-glycerate <=> 3-Phospho-D-glyceroyl phosphate. Reaction R01512 (pgk), as in step 7 of module M00001.
5) 3-Phospho-D-glyceroyl phosphate <=> D-Glyceraldehyde 3-phosphate. Reaction R01061 (gapA, gapB), as in step 6 of module M00001. Alternatively: Reaction R01063 (gapB), as in step 6 of module M00001.
6) D-Glyceraldehyde 3-phosphate <=> Glycerone phosphate. Reaction R01015 (tpiA), as in step 5 of module M00001.
7) Glycerone phosphate + D-Glyceraldehyde 3-phosphate <=> D-Fructose 1,6-bisphosphate. Reaction R01068 (fbaA), as in step 4 of module M00001.
8) D-Fructose 1,6-bisphosphate => D-Fructose 6-phosphate. D-Fructose 1,6-bisphosphate + H2O <=> D-Fructose 6-phosphate + Orthophosphate (R00762, EC 3.1.3.11). Catalysed by fructose-1,6-bisphosphatase II: ywjI (BAM5036_3355); fructose-1,6-bisphosphatase III: fbp (BAM5036_3620).

[Pyruvate oxidation, pyruvate => acetyl-CoA (module M00307, complete in this genome)]
1) Pyruvate + Thiamin diphosphate => 2-(alpha-Hydroxyethyl)thiamine diphosphate. Pyruvate + Thiamin diphosphate <=> 2-(alpha-Hydroxyethyl)thiamine diphosphate + CO2 (R00014, EC 1.2.4.1). Catalysed by pyruvate dehydrogenase E1 component subunit alpha: pdhA (BAM5036_1380); pyruvate dehydrogenase E1 component subunit beta: pdhB (BAM5036_1381).
2) 2-(alpha-Hydroxyethyl)thiamine diphosphate + Enzyme N6-(lipoyl)lysine <=> [Dihydrolipoyllysine-residue acetyltransferase] S-acetyldihydrolipoyllysine + Thiamin diphosphate (R03270, EC 1.2.4.1). Catalysed by pyruvate dehydrogenase E1 component subunit alpha: pdhA; pyruvate dehydrogenase E1 component subunit beta: pdhB.
3) [Dihydrolipoyllysine-residue acetyltransferase] S-acetyldihydrolipoyllysine <=> Acetyl-CoA + Enzyme N6-(dihydrolipoyl)lysine. Acetyl-CoA + Enzyme N6-(dihydrolipoyl)lysine <=> CoA + [Dihydrolipoyllysine-residue acetyltransferase] S-acetyldihydrolipoyllysine (R02569, EC 2.3.1.12). Catalysed by pyruvate dehydrogenase E2 component (dihydrolipoyllysine-residue acetyltransferase): acoC (BAM5036_0743), pdhC (BAM5036_1382).
Alternative to steps 1-3: Pyruvate => Acetyl-CoA. Pyruvate + CoA + NAD+ <=> Acetyl-CoA + CO2 + NADH + H+ (R00209, EC 1.2.1.104). Catalysed by pyruvate dehydrogenase E1 component subunit alpha: pdhA; pyruvate dehydrogenase E1 component subunit beta: pdhB; dihydrolipoyl dehydrogenase: acoL (BAM5036_0744), pdhD (BAM5036_1383), lpdV (BAM5036_2157); pyruvate dehydrogenase E2 component (dihydrolipoyllysine-residue acetyltransferase): acoC, pdhC.
4) Enzyme N6-(dihydrolipoyl)lysine <=> Enzyme N6-(lipoyl)lysine. Enzyme N6-(dihydrolipoyl)lysine + NAD+ <=> Enzyme N6-(lipoyl)lysine + NADH + H+ (R07618, EC 1.8.1.4). Catalysed by dihydrolipoyl dehydrogenase: acoL, pdhD, lpdV.

[Further reactions]
alpha-D-Glucose <=> beta-D-Glucose (R01602, EC 5.1.3.3). Catalysed by aldose 1-epimerase: galM (BAM5036_1785).
beta-D-Glucose => beta-D-Glucose 6-phosphate. ATP + beta-D-Glucose <=> ADP + beta-D-Glucose 6-phosphate (R01600, EC 2.7.1.2). Catalysed by glucokinase: glcK.
alpha-D-Glucose 6-phosphate <=> beta-D-Glucose 6-phosphate (R02739, EC 5.3.1.9). Catalysed by glucose-6-phosphate isomerase: pgi.
alpha-D-Glucose 6-phosphate <=> beta-D-Fructose 6-phosphate (R02740, EC 5.3.1.9). Catalysed by glucose-6-phosphate isomerase: pgi.
Acetate => Acetyl-CoA. ATP + Acetate + CoA <=> AMP + Diphosphate + Acetyl-CoA (R00235, EC 6.2.1.1). Catalysed by acetyl-CoA synthetase: ytcI (BAM5036_2591), acsA (BAM5036_2618).
Acetaldehyde <=> Acetate. Acetaldehyde + NAD+ + H2O <=> Acetate + NADH + H+ (R00710, EC 1.2.1.3). Catalysed by aldehyde dehydrogenase (NAD+): ywdH (BAM5036_2603), aldX (BAM5036_3609), dhaS (BAM5036_1837).
(S)-Lactate <=> Pyruvate. (S)-Lactate + NAD+ <=> Pyruvate + NADH + H+ (R00703, EC 1.1.1.27). Catalysed by L-lactate dehydrogenase: ldh (BAM5036_0288).
Ethanol <=> Acetaldehyde. Ethanol + NADP+ <=> Acetaldehyde + NADPH + H+ (R00746, EC 1.1.1.2). Catalysed by alcohol dehydrogenase (NADP+): adhA (BAM5036_0504).
Ethanol <=> Acetaldehyde. Ethanol + NAD+ <=> Acetaldehyde + NADH + H+ (R00754, EC 1.1.1.1). Catalysed by S-(hydroxymethyl)glutathione dehydrogenase / alcohol dehydrogenase: adhB (BAM5036_0315), adhB (BAM5036_0516); alcohol dehydrogenase, propanol-preferring: adh (BAM5036_1685).
D-Glucose 1-phosphate <=> alpha-D-Glucose 6-phosphate (R00959, EC 5.4.2.2). Catalysed by phosphoglucomutase: yhxB (BAM5036_0859).
D-Glucose => alpha-D-Glucose 6-phosphate. Protein N(pi)-phospho-L-histidine + D-Glucose <=> Protein histidine + alpha-D-Glucose 6-phosphate (R02738, EC 2.7.1.199). Catalysed by sugar PTS system EIIA component: ypqE (BAM5036_1965); glucose PTS system EIICBA or EIICB component: ptsG (BAM5036_1305).
Salicin => Salicin 6-phosphate. Protein N(pi)-phospho-L-histidine + Salicin <=> Protein histidine + Salicin 6-phosphate (R04394, EC 2.7.1.-). Catalysed by sugar PTS system EIIA component: ypqE.
Salicin 6-phosphate => beta-D-Glucose 6-phosphate. Salicin 6-phosphate + H2O <=> Salicyl alcohol + beta-D-Glucose 6-phosphate (R05134, EC 3.2.1.86). Catalysed by 6-phospho-beta-glucosidase: licH (BAM5036_3496); 6-phospho-beta-glucosidase: bglC (BAM5036_0318), bglA (BAM5036_1868), bglH (BAM5036_3557), gmuD (BAM5036_3510).
Arbutin => Arbutin 6-phosphate. Protein N(pi)-phospho-L-histidine + Arbutin <=> Protein histidine + Arbutin 6-phosphate (R05132, EC 2.7.1.-). Catalysed by sugar PTS system EIIA component: ypqE.
Arbutin 6-phosphate => beta-D-Glucose 6-phosphate. Arbutin 6-phosphate + H2O <=> Hydroquinone + beta-D-Glucose 6-phosphate (R05133, EC 3.2.1.86). Catalysed by 6-phospho-beta-glucosidase: licH; 6-phospho-beta-glucosidase: bglC, bglA, bglH, gmuD.

[Compounds on the reference map, across all species]
Pyruvate; Acetyl-CoA; D-Glucose; Acetate; Oxaloacetate; Thiamin diphosphate; Phosphoenolpyruvate; Acetaldehyde; D-Fructose 6-phosphate; D-Glucose 1-phosphate; Glycerone phosphate; D-Glyceraldehyde 3-phosphate; (S)-Lactate; 3-Phospho-D-glycerate; beta-D-Glucose; 3-Phospho-D-glyceroyl phosphate; alpha-D-Glucose; D-Fructose 1,6-bisphosphate; Ethanol; 2-Phospho-D-glycerate; alpha-D-Glucose 6-phosphate; 2,3-Bisphospho-D-glycerate; beta-D-Glucose 6-phosphate; Salicin; 2-(alpha-Hydroxyethyl)thiamine diphosphate; Arbutin; Arbutin 6-phosphate; Salicin 6-phosphate; Enzyme N6-(lipoyl)lysine; Enzyme N6-(dihydrolipoyl)lysine; [Dihydrolipoyllysine-residue acetyltransferase] S-acetyldihydrolipoyllysine

[Modules complete in this genome]
Glycolysis, core module involving three-carbon compounds (M00002)
Gluconeogenesis, oxaloacetate => fructose-6P (M00003)
Glycolysis (Embden-Meyerhof pathway), glucose => pyruvate (M00001)
Pyruvate oxidation, pyruvate => acetyl-CoA (M00307)

[Related pathways]
Citrate cycle (TCA cycle); Pentose phosphate pathway; Starch and sucrose metabolism; Pyruvate metabolism; Propanoate metabolism; Carbon fixation by Calvin cycle
